One subsystem of AGORA2 Bacteroides fragilis HMW 616, a genome-scale metabolic model of Bacteroides fragilis HMW 616, version 2.01: 33 reactions and 41 genes.

- 1-Pyrroline-4-hydroxy-2-carboxylate + H2O + H+ <-> 2,5-Dioxopentanoate + Ammonium in the cytosol. 1-Pyrroline-4-hydroxy-2-carboxylate aminohydrolase (decyclizing) (EC 3.5.4.22), encoded by HMPREF1205_RS01610.
- 5-Aminopentanoate + Lipoate <-> dihydrolipoate + H+ + D-proline in the cytosol. 5-Aminopentanoate:lipoate oxidoreductase (cyclizing) (EC 1.4.1.12, 1.21.4.1), encoded by WP_005821599.1.
- 5-Deoxyadenosine + H2O -> 5-deoxyribose + Adenine in the cytosol. 5-deoxyadenosine nuclosidase, no gene assigned.
- N(2)-acetyl-L-ornithine + Carbamoyl phosphate -> N-Acetyl-L-citrulline + phosphate in the cytosol. N-acetylornithine carbamoyltransferase (EC 2.1.3.9), encoded by HMPREF1205_RS01670 or (HMPREF1205_RS17715 or WP_005819299.1).
- N(2)-acetyl-L-ornithine + 2-Oxoglutarate <-> 2-acetamido-5-oxopentanoate + L-glutamate in the cytosol. acetylornithine transaminase (EC 2.6.1.11), encoded by 1073388.3.4492_7.peg.
- 2-Oxoglutarate + Ornithine <-> 5-amino-2-oxopentanoic acid + L-glutamate in the cytosol. 2,5-Diaminopentanoate:2-oxoglutarate aminotransferase, encoded by WP_005778316.1.
- ATP + L-glutamate -> ADP + L-Glutamate 5-phosphate in the cytosol. glutamate 5-kinase (EC 2.7.2.11), encoded by 1073388.3.4471.peg.
- L-Glutamate 5-phosphate + H+ + NADPH <-> L-Glutamate 5-semialdehyde + NADP+ + phosphate in the cytosol. Glutamate-5-semialdehyde dehydrogenase, reversible (EC 1.2.1.41), encoded by 1073388.3.4470.peg.
- N(2)-acetyl-L-ornithine + L-glutamate <-> N-acetyl-L-glutamate(2-) + Ornithine in the cytosol. ornithine transacetylase (EC 2.3.1.35), encoded by 1073388.3.4336_17.peg.
- N-acetyl-L-glutamate(2-) + ATP -> N-acetyl-L-gamma-glutamyl phosphate(3-) + ADP in the cytosol. acetylglutamate kinase (EC 2.7.2.8), encoded by (HMPREF1205_RS02755 or WP_005822695.1) or (WP_005822695.1 or HMPREF1205_RS02755).
- 4-Aminobutanoate + L-arginine <-> 4-Guanidinobutanoate + Ornithine in the cytosol. L-Arginine:glycine amidinotransferase, encoded by HMPREF1205_RS10330.
- S-Adenosyl-L-methionine + H+ -> S-Adenosylmethioninamine + CO2 in the cytosol. Adenosylmethionine Decarboxylase (EC 4.1.1.50), no gene assigned.
- 4-Guanidinobutanamide + H2O -> 4-Guanidinobutanoate + Ammonium in the cytosol. amidase (EC 3.5.1.4), encoded by HMPREF1205_RS00475.
- H2O + 2-Phenylacetamide -> Ammonium + phenylacetate in the cytosol. amidase (EC 3.5.1.4), encoded by HMPREF1205_RS00475.
- Acetamide + H2O -> Acetate + Ammonium in the cytosol. amidase (EC 3.5.1.4), encoded by HMPREF1205_RS00475.
- Acrylamide + H2O -> acrylate + Ammonium in the cytosol. amidase (EC 3.5.1.4), encoded by HMPREF1205_RS00475.
- L-arginine + H+ -> agmatinium(2+) + CO2 in the cytosol. arginine decarboxylase (EC 4.1.1.19), encoded by HMPREF1205_RS02760 or WP_005779381.1 or WP_005809470.1.
- agmatinium(2+) + H2O -> N-Carbamoylputrescine + Ammonium in the cytosol. Agmantine deiminase (EC 3.5.3.12), encoded by HMPREF1205_RS13390.
- creatinine + H2O + H+ <-> N-Methylhydantoin + Ammonium in the cytosol. Creatinine iminohydrolase, encoded by HMPREF1205_RS01295.
- 2-Oxoglutarate + erythro-4-hydroxy-L-glutamate(1-) -> 4-hydroxy-2-oxoglutarate(2-) + L-glutamate in the cytosol. L-Erythro-4-Hydroxyglutamate:2-Oxoglutarate Aminotransferase (EC 2.6.1.1), encoded by HMPREF1205_RS06560 or HMPREF1205_RS16115 or WP_005818693.1 or WP_005776370.1 or HMPREF1205_RS14800 or HMPREF1205_RS04410 or WP_005823072.1 or HMPREF1205_RS01290 or HMPREF1205_RS17985.
- 4-hydroxy-2-oxoglutarate(2-) <-> glyoxylate + Pyruvate in the cytosol. 2-dehydro-3-deoxy-phosphogluconate aldolase (EC 4.1.2.14), encoded by (HMPREF1205_RS12010 and HMPREF1205_RS12010) or HMPREF1205_RS12010.
- gamma-glutamyl-gamma-butyraldehyde + H2O + NADP+ <-> gamma-glutamyl-gamma aminobutyric acid + 2 H+ + NADPH in the cytosol. gamma-glutamyl-gamma aminobutyric acid dehydrogenase (EC 1.2.1.-), encoded by HMPREF1205_RS01960 or WP_005822903.1.
- gamma-glutamyl-gamma-butyraldehyde + H2O + NAD+ <-> gamma-glutamyl-gamma aminobutyric acid + 2 H+ + NADH in the cytosol. Gamma-glutamyl-gamma aminobutyric acid dehydrogenase, NAD (EC 1.2.1.-), encoded by WP_005822903.1 or HMPREF1205_RS01960.
- S-Adenosyl-L-methionine + [Myeline basic protein] L-arginine <-> S-Adenosyl-L-homocysteine + H+ + [Myeline basic protein] N(omega)-methyl-L-arginine in the cytosol. S-Adenosyl-L-methionine:[myelin-basic-protein]-arginine N-omega methyltransferase, encoded by WP_005821045.1 or WP_005820606.1.
- 5-Methylthioadenosine + H2O -> 5-Methylthio-D-ribose + Adenine in the cytosol. methylthioadenosine nucleosidase (EC 3.2.2.16), encoded by HMPREF1205_RS08400 and HMPREF1205_RS08400.
- NADP+ + L-proline <-> 1-Pyrroline-5-carboxylate + 2 H+ + NADPH in the cytosol. L-ProlineNADP+ 5-oxidoreductase (EC 1.5.1.2), encoded by WP_005778888.1 or HMPREF1205_RS01550.
- NAD+ + L-proline -> 1-Pyrroline-5-carboxylate + 2 H+ + NADH in the cytosol. L-ProlineNAD+ 5-Oxidoreductase (EC 1.5.1.2, 1.5.99.8), encoded by WP_005778888.1 or HMPREF1205_RS01550.
- FAD + L-proline -> 1-Pyrroline-5-carboxylate + FADH2 + H+ in the cytosol. Proline Dehydrogenase (EC 1.5.-.-, 1.5.99.8), encoded by HMPREF1205_RS07490.
- trans-4-hydroxy-L-proline + FAD <-> L-1-Pyrroline-3-hydroxy-5-carboxylate + FADH2 + H+ in the cytosol. Proline dehydrogenase (trans-4-Hydroxy-L-proline) (EC 1.5.99.8), encoded by HMPREF1205_RS07490.
- Putrescine + Spermidine <-> trimethylenediaminium + Homospermidine in the cytosol. Spermidine:putrescine 4-aminobutyltransferase, encoded by WP_005818961.1 or WP_005782776.1.
- Acetyl-CoA + Spermidine -> N(1)-acetylspermidinium(2+) + CoA + H+ in the cytosol. Spermidine acetyltransferase (EC 2.3.1.57), encoded by HMPREF1205_RS14810.
- Acetyl-CoA + Spermidine -> CoA + H+ + N(8)-acetylspermidinium(2+) in the cytosol. Spermidine acetyltransferase (N8) (EC 2.3.1.57, 2.6.1.29), encoded by HMPREF1205_RS14810.
- H2O + 2 H+ + Urea -> CO2 + 2 Ammonium in the cytosol. urease (EC 3.5.1.5), encoded by HMPREF1205_RS13395.

Subsystem: Arginine and proline metabolism